Path2Models BMID000000140338: Ethylbenzene degradation
Organism: Flexistipes sinusarabici (strain DSM 4947 / MAS 10)
1 reaction and 1 gene.
The model assigns no subsystems; reactions are grouped by the KEGG pathway of their KEGG reaction, so a group may be only a fragment of its pathway. Arrows are two-way because the pipeline did not curate directions.

reaction | equation | compartment | EC | gene rule | PMID
MNXR59866_i: R05506 | CoA + 3-oxo-3-phenylpropionyl-CoA <-> acetyl-CoA(4-) + benzoyl-CoA | intracellular | 2.3.1.-, 2.3.1.16 | Flexsi_0398 | -